Nucleotide metabolism - Francisella persica
KEGG pathway fper01232
Organism: Francisella persica (Prokaryotes > Bacteria > other Gammaproteobacteria > Francisella)
Projected from a reference pathway through KEGG orthologs, so not all of it need apply to this organism.
Class: Pathway map

[Deoxyribonucleotide biosynthesis, ADP/GDP/CDP/UDP => dATP/dGTP/dCTP/dUTP (module M00053, complete in this genome)]
(1) ADP => dADP. dADP + Thioredoxin disulfide + H2O <=> Thioredoxin + ADP (R02017, EC 1.17.4.1). Catalysed by ribonucleoside-diphosphate reductase alpha chain: ACH24_02645; ribonucleoside-diphosphate reductase beta chain: ACH24_02655.
(2) dADP <=> dATP. ATP + dADP <=> ADP + dATP (R01137, EC 2.7.4.6). Catalysed by nucleoside-diphosphate kinase: ACH24_05190.
(3) New starting compound: GDP => dGDP. dGDP + Thioredoxin disulfide + H2O <=> GDP + Thioredoxin (R02019, EC 1.17.4.1). Catalysed by ribonucleoside-diphosphate reductase alpha chain: ACH24_02645; ribonucleoside-diphosphate reductase beta chain: ACH24_02655.
(4) dGDP <=> dGTP. ATP + dGDP <=> ADP + dGTP (R01857, EC 2.7.4.6). Catalysed by nucleoside-diphosphate kinase: ACH24_05190.
(5) New starting compound: CDP => dCDP. dCDP + Thioredoxin disulfide + H2O <=> Thioredoxin + CDP (R02024, EC 1.17.4.1). Catalysed by ribonucleoside-diphosphate reductase alpha chain: ACH24_02645; ribonucleoside-diphosphate reductase beta chain: ACH24_02655.
(6) dCDP <=> dCTP. ATP + dCDP <=> ADP + dCTP (R02326, EC 2.7.4.6). Catalysed by nucleoside-diphosphate kinase: ACH24_05190.
(7) New starting compound: UDP <=> dUDP. dUDP + Thioredoxin disulfide + H2O <=> Thioredoxin + UDP (R02018, EC 1.17.4.1). Catalysed by ribonucleoside-diphosphate reductase alpha chain: ACH24_02645; ribonucleoside-diphosphate reductase beta chain: ACH24_02655.
(8) dUDP <=> dUTP. ATP + dUDP <=> ADP + dUTP (R02331, EC 2.7.4.6). Catalysed by nucleoside-diphosphate kinase: ACH24_05190.

[Pyrimidine deoxyribonucleotide biosynthesis, UDP => dTTP (module M00938, complete in this genome)]
(1) UDP <=> dUDP. Reaction R02018 (ACH24_02645, ACH24_02655), as in step 7 of module M00053.
(2) dUDP <=> dUTP. Reaction R02331 (ACH24_05190), as in step 8 of module M00053.
(3) dUTP => dUMP. dUTP + H2O <=> dUMP + Diphosphate (R02100, EC 3.6.1.23). Catalysed by dUTP diphosphatase: ACH24_05365.
(4) dUMP => dTMP. dUMP + 5,10-Methylenetetrahydrofolate <=> Dihydrofolate + dTMP (R02101, EC 2.1.1.45). Catalysed by thymidylate synthase: ACH24_04220.
(5) dTMP => dTDP. ATP + dTMP <=> ADP + dTDP (R02094, EC 2.7.4.9). Catalysed by dTMP kinase: ACH24_00105.
(6) dTDP <=> dTTP. ATP + dTDP <=> ADP + dTTP (R02093, EC 2.7.4.6). Catalysed by nucleoside-diphosphate kinase: ACH24_05190.

[Guanine ribonucleotide biosynthesis, IMP => GDP,GTP (module M00050, complete in this genome)]
(1) IMP => Xanthosine 5'-phosphate. IMP + NAD+ + H2O <=> Xanthosine 5'-phosphate + NADH + H+ (R01130, EC 1.1.1.205). Catalysed by IMP dehydrogenase: ACH24_03060.
(2) Xanthosine 5'-phosphate => GMP. ATP + Xanthosine 5'-phosphate + Ammonia <=> AMP + Diphosphate + GMP (R01230, EC 6.3.5.2). Catalysed by GMP synthase (glutamine-hydrolysing): guaA (ACH24_02105). Alternatively: ATP + Xanthosine 5'-phosphate + L-Glutamine + H2O <=> AMP + Diphosphate + GMP + L-Glutamate (R01231, EC 6.3.5.2). Catalysed by GMP synthase (glutamine-hydrolysing): guaA.
(3) GMP <=> GDP. ATP + GMP <=> ADP + GDP (R00332, EC 2.7.4.8). Catalysed by guanylate kinase: ACH24_02295.
(4) GDP <=> GTP. ATP + GDP <=> ADP + GTP (R00330, EC 2.7.4.6). Catalysed by nucleoside-diphosphate kinase: ACH24_05190.

[Pyrimidine ribonucleotide biosynthesis, UMP => UDP/UTP,CDP/CTP (module M00052, complete in this genome)]
(1) UMP <=> UDP. ATP + UMP <=> ADP + UDP (R00158, EC 2.7.4.22). Catalysed by uridylate kinase: ACH24_05385.
(2) UDP <=> UTP. ATP + UDP <=> ADP + UTP (R00156, EC 2.7.4.6). Catalysed by nucleoside-diphosphate kinase: ACH24_05190.
(3) UTP => CTP. ATP + UTP + Ammonia <=> ADP + Orthophosphate + CTP (R00571, EC 6.3.4.2). Catalysed by CTP synthase: pyrG (ACH24_05195). Alternatively: ATP + UTP + L-Glutamine + H2O <=> ADP + Orthophosphate + CTP + L-Glutamate (R00573, EC 6.3.4.2). Catalysed by CTP synthase: pyrG.
(4) CTP <=> CDP. ATP + CDP <=> ADP + CTP (R00570, EC 2.7.4.6). Catalysed by nucleoside-diphosphate kinase: ACH24_05190.

[Adenine ribonucleotide biosynthesis, IMP => ADP,ATP (module M00049, complete in this genome)]
(1) IMP => N6-(1,2-Dicarboxyethyl)-AMP. GTP + IMP + L-Aspartate <=> GDP + Orthophosphate + N6-(1,2-Dicarboxyethyl)-AMP (R01135, EC 6.3.4.4). Catalysed by adenylosuccinate synthase: ACH24_05625.
(2) N6-(1,2-Dicarboxyethyl)-AMP => AMP. N6-(1,2-Dicarboxyethyl)-AMP <=> Fumarate + AMP (R01083, EC 4.3.2.2). Catalysed by adenylosuccinate lyase: ACH24_06450.
(3) AMP <=> ADP. ATP + AMP <=> 2 ADP (R00127, EC 2.7.4.3). Catalysed by adenylate kinase: adk (ACH24_02745).
(4) ADP <=> ATP. ATP + NDP <=> ADP + Nucleoside triphosphate (R00331, EC 2.7.4.6). Catalysed by nucleoside-diphosphate kinase: ACH24_05190.

[Further reactions]
Adenosine => Inosine. Adenosine + H2O <=> Inosine + Ammonia (R01560, EC 3.5.4.4). Catalysed by purine-nucleoside/S-methyl-5'-thioadenosine phosphorylase / adenosine deaminase: ACH24_03765.
Inosine <=> Hypoxanthine. Inosine + Orthophosphate <=> Hypoxanthine + alpha-D-Ribose 1-phosphate (R01863, EC 2.4.2.1). Catalysed by purine-nucleoside phosphorylase: ACH24_03020; purine-nucleoside/S-methyl-5'-thioadenosine phosphorylase / adenosine deaminase: ACH24_03765.
Guanosine <=> Guanine. Guanosine + Orthophosphate <=> Guanine + alpha-D-Ribose 1-phosphate (R02147, EC 2.4.2.1). Catalysed by purine-nucleoside phosphorylase: ACH24_03020; purine-nucleoside/S-methyl-5'-thioadenosine phosphorylase / adenosine deaminase: ACH24_03765.
Adenine <=> AMP. AMP + Diphosphate <=> Adenine + 5-Phospho-alpha-D-ribose 1-diphosphate (R00190, EC 2.4.2.7). Catalysed by adenine phosphoribosyltransferase: ACH24_06740.
Hypoxanthine => IMP. IMP + Diphosphate <=> Hypoxanthine + 5-Phospho-alpha-D-ribose 1-diphosphate (R01132, EC 2.4.2.8). Catalysed by hypoxanthine phosphoribosyltransferase: ACH24_05620.
dGTP => Deoxyguanosine. dGTP + H2O <=> Deoxyguanosine + Triphosphate (R01856, EC 3.1.5.1). Catalysed by dGTPase: ACH24_03195.
Deoxyguanosine <=> Guanine. Deoxyguanosine + Orthophosphate <=> Guanine + 2-Deoxy-D-ribose 1-phosphate (R01969, EC 2.4.2.1). Catalysed by purine-nucleoside phosphorylase: ACH24_03020.
Guanine => GMP. GMP + Diphosphate <=> Guanine + 5-Phospho-alpha-D-ribose 1-diphosphate (R01229, EC 2.4.2.8). Catalysed by hypoxanthine phosphoribosyltransferase: ACH24_05620.
dGMP <=> dGDP. ATP + dGMP <=> ADP + dGDP (R02090, EC 2.7.4.8). Catalysed by guanylate kinase: ACH24_02295.
Uridine => UMP. ATP + Uridine <=> ADP + UMP (R00964, EC 2.7.1.48). Catalysed by uridine kinase: ACH24_01925.
Uridine => UMP. GTP + Uridine <=> GDP + UMP (R00968, EC 2.7.1.48). Catalysed by uridine kinase: ACH24_01925.
Cytidine => CMP. ATP + Cytidine <=> ADP + CMP (R00513, EC 2.7.1.48). Catalysed by uridine kinase: ACH24_01925.
CMP <=> CDP. ATP + CMP <=> ADP + CDP (R00512, EC 2.7.4.25). Catalysed by CMP/dCMP kinase: ACH24_02575.
Cytidine => CMP. GTP + Cytidine <=> GDP + CMP (R00517, EC 2.7.1.48). Catalysed by uridine kinase: ACH24_01925.
dUMP => dUDP. ATP + dUMP <=> ADP + dUDP (R02098, EC 2.7.4.9). Catalysed by dTMP kinase: ACH24_00105.
dCMP <=> dCDP. ATP + dCMP <=> ADP + dCDP (R01665, EC 2.7.4.25). Catalysed by CMP/dCMP kinase: ACH24_02575.
dCTP => dUTP. dCTP + H2O <=> dUTP + Ammonia (R02325, EC 3.5.4.13). Catalysed by dCTP deaminase: dcd (ACH24_02055).
Adenosine <=> Adenine. Adenosine + Orthophosphate <=> Adenine + alpha-D-Ribose 1-phosphate (R01561, EC 2.4.2.1). Catalysed by purine-nucleoside phosphorylase: ACH24_03020; purine-nucleoside/S-methyl-5'-thioadenosine phosphorylase / adenosine deaminase: ACH24_03765.
Xanthine => Xanthosine 5'-phosphate. Xanthosine 5'-phosphate + Diphosphate <=> Xanthine + 5-Phospho-alpha-D-ribose 1-diphosphate (R02142, EC 2.4.2.8). Catalysed by hypoxanthine phosphoribosyltransferase: ACH24_05620.
Xanthosine <=> Xanthine. Xanthosine + Orthophosphate <=> Xanthine + alpha-D-Ribose 1-phosphate (R02297, EC 2.4.2.1). Catalysed by purine-nucleoside phosphorylase: ACH24_03020.
XTP => Xanthosine 5'-phosphate. XTP + H2O <=> Xanthosine 5'-phosphate + Diphosphate (R02720, EC 3.6.1.66). Catalysed by XTP/dITP diphosphohydrolase: ACH24_00640.
dIDP <=> dITP. ATP + dIDP <=> ADP + dITP (R03530, EC 2.7.4.6). Catalysed by nucleoside-diphosphate kinase: ACH24_05190.
dITP => 2'-Deoxyinosine 5'-phosphate. dITP + H2O <=> 2'-Deoxyinosine 5'-phosphate + Diphosphate (R03531, EC 3.6.1.66). Catalysed by XTP/dITP diphosphohydrolase: ACH24_00640.
Deoxyinosine <=> Hypoxanthine. Deoxyinosine + Orthophosphate <=> Hypoxanthine + 2-Deoxy-D-ribose 1-phosphate (R02748, EC 2.4.2.1). Catalysed by purine-nucleoside phosphorylase: ACH24_03020.
IDP <=> ITP. ATP + IDP <=> ADP + ITP (R00722, EC 2.7.4.6). Catalysed by nucleoside-diphosphate kinase: ACH24_05190.
dAMP <=> dADP. ATP + dAMP <=> ADP + dADP (R01547, EC 2.7.4.3). Catalysed by adenylate kinase: adk.
Deoxyadenosine <=> Adenine. Deoxyadenosine + Orthophosphate <=> Adenine + 2-Deoxy-D-ribose 1-phosphate (R02557, EC 2.4.2.1). Catalysed by purine-nucleoside phosphorylase: ACH24_03020.

[Modules complete in this genome]
Adenine ribonucleotide biosynthesis, IMP => ADP,ATP (M00049)
Guanine ribonucleotide biosynthesis, IMP => GDP,GTP (M00050)
Pyrimidine ribonucleotide biosynthesis, UMP => UDP/UTP,CDP/CTP (M00052)
Deoxyribonucleotide biosynthesis, ADP/GDP/CDP/UDP => dATP/dGTP/dCTP/dUTP (M00053)
Pyrimidine deoxyribonucleotide biosynthesis, UDP => dTTP (M00938)
